halo_metacycmodel_60 (Halo-GEM): NAD/NADP-NADH/NADPH cytosolic interconversion (yeast)
Organism: an organism that the file does not name
3 reactions and 3 genes.

1. glucose-6-phosphate dehydrogenase;glucose-6-phosphate 1-dehydrogenase;NADP+-dependent glucose-6-phosphate dehydrogenase (GLU6PDEHYDROG-RXN), EC 1.1.1.49
   D-glucose-6-phosphate + NADP+ -> 6-phospho D-glucono-1,5-lactone + NADPH + H+  (system)
   Genes: g3427

2. isocitrate dehydrogenase;NADP-dependent isocitrate dehydrogenase;NADP+-dependent isocitrate dehydrogenase (ISOCITDEH-RXN), EC 1.1.1.42
   NADP+ + D-threo-isocitrate <-> 2-oxoglutarate + CO2 + NADPH  (system)
   Genes: g3080

3. NAD kinase;NAD(+) kinase (NAD-KIN-RXN), EC 2.7.1.23
   ATP + NAD+ -> ADP + NADP+ + H+  (system)
   Genes: g3337

Genes: g3427, g3080, g3337